# Viral life cycle - HIV-1 - Yersinia enterocolitica subsp. palearctica Y11 (serotype:0:3)
KEGG pathway yey03250
Organism: Yersinia enterocolitica subsp. palearctica Y11 (serotype:0:3) (Prokaryotes > Bacteria > Enterobacteria > Yersinia)
The steps and any description are KEGG's general ones. This genome's genes are matched to them by orthology.
Class: Genetic Information Processing > Information processing in viruses

## Genes
- Y11_32501: peptidyl-prolyl cis-trans isomerase ppiA precursor [K03767; EC 5.2.1.8]
